One subsystem of Generated by homology with MetaCyc database (JunGeng/Microbiota-D3), a genome-scale metabolic model of an organism or community that the file does not name: 17 reactions and 19 genes.

- ATP + L-lysine + LYS-tRNAs → AMP + Charged-LYS-tRNAs + diphosphate in the system. lysinemdashtRNA ligase (EC 6.1.1.6), encoded by WP_003501906.1.
- ATP + L-valine + VAL-tRNAs → AMP + Charged-VAL-tRNAs + diphosphate in the system. valinemdashtRNA ligase (EC 6.1.1.9), encoded by WP_003504275.1.
- ATP + L-threonine + THR-tRNAs → AMP + Charged-THR-tRNAs + diphosphate in the system. threoninemdashtRNA ligase (EC 6.1.1.3), encoded by WP_003505297.1 or WP_044911250.1.
- ATP + L-glutamate + GLT-tRNAs → AMP + Charged-GLT-tRNAs + diphosphate in the system. glutamatemdashtRNA ligase;glutamyl-tRNAGlu synthetase (EC 6.1.1.17), encoded by WP_003498577.1.
- L-asparagine + ASN-tRNAs + ATP → AMP + Charged-ASN-tRNAs + diphosphate in the system. asparaginemdashtRNA ligase;asparaginyl-tRNA synthetase (EC 6.1.1.22), encoded by WP_003504805.1.
- ATP + ALA-tRNAs + L-methionine → AMP + Charged-MET-tRNAs + diphosphate in the system. methioninemdashtRNA ligase (EC 6.1.1.10), encoded by WP_003498380.1.
- ATP + L-isoleucine + ILE-tRNAs → AMP + Charged-ILE-tRNAs + diphosphate in the system. isoleucinemdashtRNA ligase (EC 6.1.1.5), encoded by WP_003504438.1.
- ATP + L-tryptophan + TRP-tRNAs → AMP + Charged-TRP-tRNAs + diphosphate in the system. tryptophanmdashtRNA ligase (EC 6.1.1.2), encoded by WP_003497259.1.
- ATP + L-glutamine + GLN-tRNAs → AMP + Charged-GLN-tRNAs + diphosphate in the system. glutaminyl-tRNA synthetase;glutaminemdashtRNA ligase (EC 6.1.1.18), encoded by WP_003508662.1.
- ASP-tRNAs + ATP + L-aspartate → AMP + Charged-ASP-tRNAs + diphosphate in the system. aspartyl-tRNAAsp synthetase;aspartatemdashtRNA ligase;aspartyl-tRNA synthetase (EC 6.1.1.12), encoded by WP_003502036.1 or WP_004462377.1.
- ATP + ALA-tRNAs + L-methionine → AMP + L-methionyl-tRNA(fMet) + diphosphate in the system. methioninemdashtRNA ligase (EC 6.1.1.10), encoded by WP_003498380.1.
- ATP + L-phenylalanine + PHE-tRNAs → AMP + Charged-PHE-tRNAs + diphosphate in the system. phenylalaninemdashtRNA ligase (EC 6.1.1.20), encoded by WP_003507739.1 or WP_004462090.1.
- ATP + L-leucine + LEU-tRNAs → AMP + Charged-LEU-tRNAs + diphosphate in the system. leucinemdashtRNA ligase (EC 6.1.1.4), encoded by WP_003507853.1.
- ATP + L-tyrosine + TYR-tRNAs → AMP + Charged-TYR-tRNAs + diphosphate in the system. tyrosinemdashtRNA ligase (EC 6.1.1.1), encoded by WP_003501516.1.
- ATP + L-serine + SER-tRNAs → AMP + Charged-SER-tRNAs + diphosphate in the system. L-serine:tRNASer ligase (AMP-forming);seryl-tRNAser synthetase (EC 6.1.1.11), encoded by WP_003504197.1.
- ATP + L-cysteine + CYS-tRNAs → AMP + Charged-CYS-tRNAs + diphosphate in the system. cysteinemdashtRNA ligase (EC 6.1.1.16), encoded by WP_003499135.1.
- L-arginine + ARG-tRNAs + ATP → AMP + Charged-ARG-tRNAs + diphosphate in the system. argininemdashtRNA ligase (EC 6.1.1.19), encoded by WP_003503649.1.

Subsystem: tRNA charging